One subsystem of SRR22360831_bin.3 (ParkinsonLab/Chicken_microbiome), a genome-scale metabolic model of an organism or community that the file does not name: 4 reactions.
The model file names no subsystems; reactions are grouped by the subsystem or pathway that their identifiers have in BiGG, VMH, KEGG or MetaCyc, so a group may be only a fragment of its pathway.

1. UTP:N-acetyl-alpha-D-glucosamine-1-phosphate uridylyltransferase, EC 2.7.7.23
   UTP + N-Acetyl-D-glucosamine1-phosphate <=> PPi + UDP-N-acetylglucosamine  (cytosol)

2. UDP-N-acetyl-D-glucosamine 2-epimerase, EC 5.1.3.14
   UDP-N-acetylglucosamine <=> UDP-N-acetyl-D-mannosamine  (cytosol)

3. UDP-N-acetylmuramate:NADP+ oxidoreductase, EC 1.3.1.98, 1.1.1.158
   H+ + NADH + UDP-N-acetylglucosamine enolpyruvate => NAD + UDP-MurNAc  (cytosol)

4. Phosphoglucosamine mutase, EC 5.4.2.10
   D-Glucosamine phosphate <=> D-Glucosamine1-phosphate  (cytosol)

Subsystem: Amino sugar and nucleotide sugar metabolism